Arginine and proline metabolism - Lactococcus lactis subsp. cremoris NZ9000
KEGG pathway lln00330
Organism: Lactococcus lactis subsp. cremoris NZ9000 (Prokaryotes > Bacteria > Bacilli > Lactococcus)
The steps and any description are KEGG's general ones. This genome's genes are matched to them by orthology.
Class: Metabolism > Amino acid metabolism

## Proline biosynthesis, glutamate => proline (module M00015, complete in this genome)
1) L-Glutamate => L-Glutamyl 5-phosphate. ATP + L-Glutamate <=> ADP + L-Glutamyl 5-phosphate (R00239, EC 2.7.2.11). Catalysed by glutamate 5-kinase: LLNZ_04555.
2) L-Glutamyl 5-phosphate => L-Glutamate 5-semialdehyde. L-Glutamate 5-semialdehyde + Orthophosphate + NADP+ <=> L-Glutamyl 5-phosphate + NADPH + H+ (R03313, EC 1.2.1.41). Catalysed by glutamate-5-semialdehyde dehydrogenase: proA (LLNZ_04560).
3) L-Glutamate 5-semialdehyde <=> (S)-1-Pyrroline-5-carboxylate. L-Glutamate 5-semialdehyde <=> (S)-1-Pyrroline-5-carboxylate + H2O (R03314). Non-enzymatic.
4) (S)-1-Pyrroline-5-carboxylate <=> L-Proline. L-Proline + NADP+ <=> (S)-1-Pyrroline-5-carboxylate + NADPH + H+ (R01251, EC 1.5.1.2). Catalysed by pyrroline-5-carboxylate reductase: LLNZ_10685.

## Further reactions
  (S)-1-Pyrroline-5-carboxylate <=> L-Proline. L-Proline + NAD+ <=> (S)-1-Pyrroline-5-carboxylate + NADH + H+ (R01248, EC 1.5.1.2). Catalysed by pyrroline-5-carboxylate reductase: LLNZ_10685.
  4-Guanidinobutanamide => 4-Guanidinobutanoate. 4-Guanidinobutanamide + H2O <=> 4-Guanidinobutanoate + Ammonia (R03180, EC 3.5.1.4). Catalysed by amidase: LLNZ_00930.
  Putrescine => N-Acetylputrescine. Acetyl-CoA + Putrescine <=> CoA + N-Acetylputrescine (R01154, EC 2.3.1.57). Catalysed by diamine N-acetyltransferase: LLNZ_04525.
  L-1-Pyrroline-3-hydroxy-5-carboxylate => Hydroxyproline. Hydroxyproline + NAD+ <=> L-1-Pyrroline-3-hydroxy-5-carboxylate + NADH + H+ (R03291, EC 1.5.1.2). Catalysed by pyrroline-5-carboxylate reductase: LLNZ_10685.
  L-1-Pyrroline-3-hydroxy-5-carboxylate => Hydroxyproline. Hydroxyproline + NADP+ <=> L-1-Pyrroline-3-hydroxy-5-carboxylate + NADPH + H+ (R03293, EC 1.5.1.2). Catalysed by pyrroline-5-carboxylate reductase: LLNZ_10685.

## Modules complete in this genome
  Proline biosynthesis, glutamate => proline (M00015)
